Thiamine metabolism in Halomonas huangheensis
Subsystem of KBase model GCF_001431725.1, a genome-scale metabolic model of Halomonas huangheensis. It holds 7 reactions and 7 genes.
The model file names no subsystems; reactions are grouped by the subsystem or pathway that their identifiers have in BiGG, VMH, KEGG or MetaCyc, so a group may be only a fragment of its pathway.

1. ATP:4-amino-5-hydroxymethyl-2-methylpyrimidine 5-phosphotransferase (rxn02484_c0), EC 2.7.1.49
   ATP + Toxopyrimidine ⇌ ADP + H+ + 4-Amino-5-phosphomethyl-2-methylpyrimidine  (cytosol)
   Genes: AR456_RS20675 and AR456_RS00870

2. ATP:4-amino-2-methyl-5-phosphomethylpyrimidine phosphotransferase (rxn03108_c0), EC 2.7.4.7
   ATP + H+ + 4-Amino-5-phosphomethyl-2-methylpyrimidine ⇌ ADP + 4-Amino-2-methyl-5-diphosphomethylpyrimidine  (cytosol)
   Genes: AR456_RS20675 and AR456_RS00870

3. 2-methyl-4-amino-5-hydroxymethylpyrimidine-diphosphate:4-methyl-5-(2-phosphoethyl)-thiazole 2-methyl-4-aminopyridine-5-methenyltransferase (rxn02305_c0), EC 2.5.1.3
   4-Methyl-5--2-phosphoethyl-thiazole + 4-Amino-2-methyl-5-diphosphomethylpyrimidine ⇌ PPi + Thiamine phosphate  (cytosol)
   Genes: AR456_RS19460

4. ATP:thiamin-phosphate phosphotransferase (rxn00438_c0), EC 2.7.4.16
   ATP + H+ + Thiamine phosphate ⇌ ADP + TPP  (cytosol)
   Genes: AR456_RS04710

5. glycine oxidase (rxn07295_c0), EC 1.4.3.19
   Glycine → 3 H+ + Iminoglycine  (cytosol)
   Genes: AR456_RS02420

6. 1-Deoxy-D-xylulose-5-phosphate pyruvate-lyase (carboxylating) (rxn03909_c0), EC 2.2.1.7
   Pyruvate + H+ + Glyceraldehyde3-phosphate → CO2 + 1-deoxy-D-xylulose5-phosphate  (cytosol)
   Genes: AR456_RS00500

7. ATP:4-methyl-5-(2-hydroxyethyl)-thiazole 2-phosphotransferase (rxn03075_c0), EC 2.7.1.50
   ATP + 4-Methyl-5--2-hydroxyethyl-thiazole ⇌ ADP + H+ + 4-Methyl-5--2-phosphoethyl-thiazole  (cytosol)
   Genes: AR456_RS19455